Path2Models BMID000000141593: Pyruvate metabolism
Organism: Borrelia duttonii (strain Ly)
17 reactions and 11 genes.
The model assigns no subsystems; reactions are grouped by the KEGG pathway of their KEGG reaction, so a group may be only a fragment of its pathway. Arrows are two-way because the pipeline did not curate directions.

1. Acetyl-CoA:acetyl-CoA C-acetyltransferase (MNXR341_i), EC 2.3.1.16, 2.3.1.9
   CoA + acetoacetyl-CoA(4-) <-> 2 acetyl-CoA(4-)  (intracellular)
   Genes: BDU_112
   KEGG R00238

2. acetyl-CoA:phosphate acetyltransferase (MNXR4502_i), EC 2.3.1.8
   CoA + acetyl phosphate(2-) <-> acetyl-CoA(4-) + phosphate  (intracellular)
   Genes: BDU_590 or MetaCyc_GJ78_590_MONOMER
   KEGG R00230

3. Acetyl-CoA:formate C-acetyltransferase (MNXR4175_i), EC 1.97.1.4, 2.3.1.54
   CoA + pyruvate <-> acetyl-CoA(4-) + formate  (intracellular)
   KEGG R00212

4. acetaldehyde:NAD+ oxidoreductase (CoA-acetylating) (MNXR353_i), EC 1.2.1.10
   H(+) + NADH(2-) + acetyl-CoA(4-) <-> CoA + acetaldehyde + NAD(+)  (intracellular)
   KEGG R00228

5. (S)-Lactate:NAD+ oxidoreductase (MNXR3215_i), EC 1.1.1.27
   H(+) + NADH(2-) + pyruvate <-> (S)-lactate + NAD(+)  (intracellular)
   Genes: BDU_90 or MetaCyc_GJ78_90_MONOMER
   KEGG R00703

6. (S)-Lactate:ferricytochrome-c 2-oxidoreductase (MNXR3190_i), EC 1.1.2.3
   2 H(+) + pyruvate + 2 ferrocytochrome c <-> (S)-lactate + 2 ferricytochrome c  (intracellular)
   Genes: BDU_90
   KEGG R00196

7. (S)-Lactate:oxaloacetate oxidoreductase (MNXR6946_i), EC 1.1.99.7
   pyruvate + (S)-malate <-> (S)-lactate + oxaloacetate  (intracellular)
   Genes: BDU_90
   KEGG R01447

8. (S)-malate:NAD+ oxidoreductase (MNXR3464_i), EC 1.1.1.299, 1.1.1.37, 1.1.1.38
   H(+) + NADH(2-) + oxaloacetate <-> NAD(+) + (S)-malate  (intracellular)
   Genes: MetaCyc_GJ78_90_MONOMER
   KEGG R00342

9. (S)-malate hydro-lyase (fumarate-forming) (MNXR2338_i), EC 4.2.1.2
   H2O + fumarate(2-) <-> (S)-malate  (intracellular)
   KEGG R01082

10. (R)-Lactate:NAD+ oxidoreductase (MNXR3212_i), EC 1.1.1.28
   H(+) + NADH(2-) + pyruvate <-> (R)-lactate + NAD(+)  (intracellular)
   KEGG R00704

11. pyruvate:ferredoxin 2-oxidoreductase (CoA-acetylating) (MNXR56605_i), EC 1.2.7.-, 1.2.7.1
   H(+) + CO(2) + reduced ferredoxin + acetyl-CoA(4-) <-> CoA + oxidized ferredoxin + pyruvate  (intracellular)
   KEGG R01196

12. ATP:pyruvate 2-O-phosphotransferase (MNXR4545_i), EC 2.7.1.40
   pyruvate + ATP <-> H(+) + ADP + phosphoenolpyruvate  (intracellular)
   Genes: BDU_347 or BDU_466 or MetaCyc_GJ78_347_MONOMER
   KEGG R00200

13. NTP:pyruvate O2-phosphotransferase (MNXR15015_i), EC 2.7.1.40
   pyruvate + ribonucleoside triphosphate <-> ribonucleoside diphosphate + phosphoenolpyruvate  (intracellular)
   Genes: BDU_347
   KEGG R02320

14. ATP:pyruvate,water phosphotransferase (MNXR4414_i), EC 2.7.9.2
   H2O + pyruvate + ATP <-> 2 H(+) + AMP + phosphoenolpyruvate + phosphate  (intracellular)
   Genes: BDU_347
   KEGG R00199

15. ATP:acetate phosphotransferase (MNXR390_i), EC 2.7.2.1, 2.7.2.15
   acetyl phosphate(2-) + ADP <-> acetate + ATP  (intracellular)
   Genes: BDU_626 or MetaCyc_GJ78_626_MONOMER
   KEGG R00315

16. Acetyl phosphate phosphohydrolase (MNXR461_i), EC 3.6.1.7
   H2O + acetyl phosphate(2-) <-> H(+) + acetate + phosphate  (intracellular)
   Genes: BDU_13012
   KEGG R00317

17. diphosphate:acetate phosphotransferase (MNXR8294_i), EC 2.7.2.12
   acetyl phosphate(2-) + phosphate <-> diphosphate(3-) + acetate  (intracellular)
   Genes: BDU_626
   KEGG R00320

Genes: BDU_90, MetaCyc_GJ78_90_MONOMER, BDU_347, BDU_466, MetaCyc_GJ78_347_MONOMER, BDU_112, BDU_590, MetaCyc_GJ78_590_MONOMER, BDU_626, MetaCyc_GJ78_626_MONOMER, BDU_13012